Transport in an organism or community that the file does not name (part 1 of 2)
Subsystem of pairedModel_3B05_Kbase.sbml_C1R06_Kbase (ashi198/FBA_analysis), a genome-scale metabolic model of an organism or community that the file does not name. It holds 275 reactions.
The model file names no subsystems; reactions are grouped by the subsystem or pathway that their identifiers have in BiGG, VMH, KEGG or MetaCyc, so a group may be only a fragment of its pathway.

1. TRANS RXNBWI 115401cemaizeexpOH
   H2O [extracellular space] <-> H2O [cytosol_0]
   Note: PROTEIN_ASSOCIATION:Unknown

2. phosphate transporting ATPase
   ATP [cytosol_0] + H2O [cytosol_0] + Phosphate [extracellular space] -> H plus [cytosol_0] + ADP [cytosol_0] + 2 Phosphate [cytosol_0]
   Note: PROTEIN_ASSOCIATION:((3B05.fsa_assembly.RAST.CDS.1859 or 3B05.fsa_assembly.RAST.CDS.495) or (3B05.fsa_assembly.RAST.CDS.496 or 3B05.fsa_assembly.RAST.CDS.1858) or (3B05.fsa_assembly.RAST.CDS.498 or 3B05.fsa_assembly.RAST.CDS.1856) or (3B05.fsa_assembly.RAST.CDS.497 or 3B05.fsa_assembly.RAST.CDS.1857))

3. hydrogenase ubiquinone 8 2 protons periplasm
   2 H plus [cytosol_0] + H2 [cytosol_0] + Ubiquinone 8 [cytosol_0] -> 2 H plus [extracellular space] + Ubiquinol 8 [cytosol_0]
   Note: PROTEIN_ASSOCIATION:(3B05.fsa_assembly.RAST.CDS.895 or 3B05.fsa_assembly.RAST.CDS.3434)

4. Transport of dicarboxylates extracellular
   H plus [extracellular space] + Fumarate [extracellular space] -> H plus [cytosol_0] + Fumarate [cytosol_0]
   Note: PROTEIN_ASSOCIATION:(3B05.fsa_assembly.RAST.CDS.3160 or 3B05.fsa_assembly.RAST.CDS.1223)

5. formate dehydrogenase quinone 8 2 protons
   3 H plus [cytosol_0] + Ubiquinone 8 [cytosol_0] + Formate [cytosol_0] -> 2 H plus [extracellular space] + CO2 [cytosol_0] + Ubiquinol 8 [cytosol_0]
   Note: PROTEIN_ASSOCIATION:3B05.fsa_assembly.RAST.CDS.3370

6. NADP transhydrogenase periplasm
   2 H plus [extracellular space] + NADH [cytosol_0] + NADP [cytosol_0] -> 2 H plus [cytosol_0] + NAD [cytosol_0] + NADPH [cytosol_0]
   Note: PROTEIN_ASSOCIATION:3B05.fsa_assembly.RAST.CDS.2359

7. F1 ATPase
   ADP [cytosol_0] + Phosphate [cytosol_0] + 4 H plus [extracellular space] <-> 3 H plus [cytosol_0] + ATP [cytosol_0] + H2O [cytosol_0]
   Note: PROTEIN_ASSOCIATION:((3B05.fsa_assembly.RAST.CDS.1746 and 3B05.fsa_assembly.RAST.CDS.1748 and 3B05.fsa_assembly.RAST.CDS.1747 and 3B05.fsa_assembly.RAST.CDS.1750 and 3B05.fsa_assembly.RAST.CDS.1749) or 3B05.fsa_assembly.RAST.CDS.1745 or 3B05.fsa_assembly.RAST.CDS.1744 or 3B05.fsa_assembly.RAST.CDS.1743)

8. TRANS RXNBWI 115525cemaizeexpNA plus
   H plus [cytosol_0] + Na plus [extracellular space] <-> H plus [extracellular space] + Na plus [cytosol_0]
   Note: PROTEIN_ASSOCIATION:(3B05.fsa_assembly.RAST.CDS.640 or 3B05.fsa_assembly.RAST.CDS.2377 or 3B05.fsa_assembly.RAST.CDS.3039 or (3B05.fsa_assembly.RAST.CDS.2408 or 3B05.fsa_assembly.RAST.CDS.2952))

9. Nitrate reductase cytochrome c type 2 protons translocated
   3 H plus [extracellular space] + Nitrate [cytosol_0] + Cytochrome C red [cytosol_0] -> H2O [cytosol_0] + Nitrite [cytosol_0] + Cytochrome C ox [cytosol_0]
   Note: PROTEIN_ASSOCIATION:(3B05.fsa_assembly.RAST.CDS.2468 or 3B05.fsa_assembly.RAST.CDS.2476 or (3B05.fsa_assembly.RAST.CDS.2467 or 3B05.fsa_assembly.RAST.CDS.2466))

10. Transport of succinate extracellular
   H plus [extracellular space] + Succinate [extracellular space] <-> H plus [cytosol_0] + Succinate [cytosol_0]
   Note: PROTEIN_ASSOCIATION:(3B05.fsa_assembly.RAST.CDS.3160 or 3B05.fsa_assembly.RAST.CDS.1223)

11. Nitrate reductase Menaquinol 8 periplasm
   2 H plus [cytosol_0] + Menaquinol 8 [cytosol_0] + Nitrate [cytosol_0] -> 2 H plus [extracellular space] + H2O [cytosol_0] + Nitrite [cytosol_0] + Menaquinone 8 [cytosol_0]
   Note: PROTEIN_ASSOCIATION:((3B05.fsa_assembly.RAST.CDS.2467 or 3B05.fsa_assembly.RAST.CDS.2466) or 3B05.fsa_assembly.RAST.CDS.2476)

12. TRANS RXNBWI 115572cemaizeexpINOSINE
   H plus [extracellular space] + Inosine [extracellular space] <-> H plus [cytosol_0] + Inosine [cytosol_0]
   Note: PROTEIN_ASSOCIATION:3B05.fsa_assembly.RAST.CDS.2066

13. Nitrate reductase Ubiquinol 8 periplasm
   2 H plus [cytosol_0] + Ubiquinol 8 [cytosol_0] + Nitrate [cytosol_0] -> 2 H plus [extracellular space] + H2O [cytosol_0] + Ubiquinone 8 [cytosol_0] + Nitrite [cytosol_0]
   Note: PROTEIN_ASSOCIATION:3B05.fsa_assembly.RAST.CDS.2476

14. Transport of cytidine extracellular
   H plus [extracellular space] + Cytidine [extracellular space] <-> H plus [cytosol_0] + Cytidine [cytosol_0]
   Note: PROTEIN_ASSOCIATION:3B05.fsa_assembly.RAST.CDS.2066

15. L lactate reversible transport via proton symport
   H plus [cytosol_0] + L Lactate [cytosol_0] -> H plus [extracellular space] + L Lactate [extracellular space]
   Note: PROTEIN_ASSOCIATION:Unknown

16. calcium transport inout via proton antiporter
   H plus [extracellular space] + Ca2 plus [cytosol_0] <-> H plus [cytosol_0] + Ca2 plus [extracellular space]
   Note: PROTEIN_ASSOCIATION:3B05.fsa_assembly.RAST.CDS.3039

17. phosphate ABC transporter permease protein
   PPi [cytosol_0] + H plus [cytosol_0] -> H plus [extracellular space] + PPi [extracellular space]
   Note: PROTEIN_ASSOCIATION:3B05.fsa_assembly.RAST.CDS.696

18. Transport of thymidine extracellular
   H plus [extracellular space] + Thymidine [extracellular space] <-> H plus [cytosol_0] + Thymidine [cytosol_0]
   Note: PROTEIN_ASSOCIATION:3B05.fsa_assembly.RAST.CDS.2066

19. TRANS RXN 3ce
   H plus [extracellular space] + K plus [extracellular space] <-> H plus [cytosol_0] + K plus [cytosol_0]
   Note: PROTEIN_ASSOCIATION:(3B05.fsa_assembly.RAST.CDS.1658 or 3B05.fsa_assembly.RAST.CDS.1659)

20. Transport of deoxyadenosine extracellular
   H plus [extracellular space] + Deoxyadenosine [extracellular space] <-> H plus [cytosol_0] + Deoxyadenosine [cytosol_0]
   Note: PROTEIN_ASSOCIATION:3B05.fsa_assembly.RAST.CDS.2066

21. Uridine permease
   H plus [extracellular space] + Uridine [extracellular space] <-> H plus [cytosol_0] + Uridine [cytosol_0]
   Note: PROTEIN_ASSOCIATION:3B05.fsa_assembly.RAST.CDS.2066

22. TRANS RXNBWI 115637cemaizeexpL ASPARTATE
   H plus [extracellular space] + L Aspartate [extracellular space] <-> H plus [cytosol_0] + L Aspartate [cytosol_0]
   Note: PROTEIN_ASSOCIATION:3B05.fsa_assembly.RAST.CDS.1790

23. TRANS RXN 206ce
   H plus [extracellular space] + XAN [extracellular space] <-> H plus [cytosol_0] + XAN [cytosol_0]
   Note: PROTEIN_ASSOCIATION:3B05.fsa_assembly.RAST.CDS.1736

24. TRANS RXN 199ce
   H plus [extracellular space] + Cytosine [extracellular space] <-> H plus [cytosol_0] + Cytosine [cytosol_0]
   Note: PROTEIN_ASSOCIATION:3B05.fsa_assembly.RAST.CDS.3228

25. acetoacetate transport via proton symport
   H plus [extracellular space] + Acetoacetate [extracellular space] <-> H plus [cytosol_0] + Acetoacetate [cytosol_0]
   Note: PROTEIN_ASSOCIATION:3B05.fsa_assembly.RAST.CDS.3090

26. Butyrate transport via proton symport reversible
   H plus [extracellular space] + Butyrate [extracellular space] <-> H plus [cytosol_0] + Butyrate [cytosol_0]
   Note: PROTEIN_ASSOCIATION:3B05.fsa_assembly.RAST.CDS.3090

27. Inorganic phosphate transporter
   H plus [cytosol_0] + Phosphate [cytosol_0] -> H plus [extracellular space] + Phosphate [extracellular space]
   Note: PROTEIN_ASSOCIATION:3B05.fsa_assembly.RAST.CDS.696

28. ZN2t4
   H plus [extracellular space] + K plus [extracellular space] + Zn2 plus [cytosol_0] <-> H plus [cytosol_0] + K plus [cytosol_0] + Zn2 plus [extracellular space]
   Note: PROTEIN_ASSOCIATION:3B05.fsa_assembly.RAST.CDS.1766

29. zinc transport via ABC system
   ATP [cytosol_0] + H2O [cytosol_0] + Zn2 plus [extracellular space] -> H plus [cytosol_0] + ADP [cytosol_0] + Phosphate [cytosol_0] + Zn2 plus [cytosol_0]
   Note: PROTEIN_ASSOCIATION:(3B05.fsa_assembly.RAST.CDS.1307 or (3B05.fsa_assembly.RAST.CDS.1309 or 3B05.fsa_assembly.RAST.CDS.2950) or 3B05.fsa_assembly.RAST.CDS.1306)

30. TRANS RXNBWI 115572cemaizeexpGUANOSINE
   H plus [extracellular space] + Guanosine [extracellular space] <-> H plus [cytosol_0] + Guanosine [cytosol_0]
   Note: PROTEIN_ASSOCIATION:3B05.fsa_assembly.RAST.CDS.2066

31. Transport of a ketoglutarate extracellular
   H plus [extracellular space] + 2 Oxoglutarate [extracellular space] <-> H plus [cytosol_0] + 2 Oxoglutarate [cytosol_0]
   Note: PROTEIN_ASSOCIATION:3B05.fsa_assembly.RAST.CDS.2602

32. cadminum transport out via antiport
   H plus [extracellular space] + Cd2 plus [cytosol_0] + K plus [extracellular space] <-> H plus [cytosol_0] + Cd2 plus [extracellular space] + K plus [cytosol_0]
   Note: PROTEIN_ASSOCIATION:3B05.fsa_assembly.RAST.CDS.1766

33. ethanolamine transport inout via proton symport
   H plus [extracellular space] + Aminoethanol [extracellular space] <-> H plus [cytosol_0] + Aminoethanol [cytosol_0]
   Note: PROTEIN_ASSOCIATION:3B05.fsa_assembly.RAST.CDS.1099

34. TRANS RXNBWI 115637cemaizeexpGLT
   H plus [extracellular space] + L Glutamate [extracellular space] <-> H plus [cytosol_0] + L Glutamate [cytosol_0]
   Note: PROTEIN_ASSOCIATION:3B05.fsa_assembly.RAST.CDS.1790

35. Na plus glutamate symport
   Na plus [extracellular space] + L Glutamate [extracellular space] <-> L Glutamate [cytosol_0] + Na plus [cytosol_0]
   Note: PROTEIN_ASSOCIATION:3B05.fsa_assembly.RAST.CDS.1790

36. Na plus Proline L symporter
   L Proline [extracellular space] + Na plus [extracellular space] <-> L Proline [cytosol_0] + Na plus [cytosol_0]
   Note: PROTEIN_ASSOCIATION:3B05.fsa_assembly.RAST.CDS.601

37. TRANS RXNBWI 115637cemaizeexpPRO
   H plus [extracellular space] + L Proline [extracellular space] <-> H plus [cytosol_0] + L Proline [cytosol_0]
   Note: PROTEIN_ASSOCIATION:Unknown

38. sulfate transport in via proton symport
   H plus [extracellular space] + Sulfate [extracellular space] <-> H plus [cytosol_0] + Sulfate [cytosol_0]
   Note: PROTEIN_ASSOCIATION:(3B05.fsa_assembly.RAST.CDS.2739 or 3B05.fsa_assembly.RAST.CDS.1064 or 3B05.fsa_assembly.RAST.CDS.2011)

39. TRANS RXN 99cp
   H plus [extracellular space] + Choline [extracellular space] <-> H plus [cytosol_0] + Choline [cytosol_0]
   Note: PROTEIN_ASSOCIATION:(3B05.fsa_assembly.RAST.CDS.2742 or 3B05.fsa_assembly.RAST.CDS.1247)

40. Uracil permease
   H plus [extracellular space] + Uracil [extracellular space] <-> H plus [cytosol_0] + Uracil [cytosol_0]
   Note: PROTEIN_ASSOCIATION:(3B05.fsa_assembly.RAST.CDS.3194 or 3B05.fsa_assembly.RAST.CDS.1736 or 3B05.fsa_assembly.RAST.CDS.3194)

41. Maltose permease MAL31
   H plus [extracellular space] + L Malate [extracellular space] <-> H plus [cytosol_0] + L Malate [cytosol_0]
   Note: PROTEIN_ASSOCIATION:3B05.fsa_assembly.RAST.CDS.2602

42. L lysine transport out via proton antiport reversible
   H plus [extracellular space] + L Lysine [cytosol_0] <-> H plus [cytosol_0] + L Lysine [extracellular space]
   Note: PROTEIN_ASSOCIATION:(3B05.fsa_assembly.RAST.CDS.3127 or 3B05.fsa_assembly.RAST.CDS.2102)

43. ATP phosphohydrolase polar amino acid importing
   ATP [cytosol_0] + H2O [cytosol_0] + L Lysine [extracellular space] -> H plus [cytosol_0] + ADP [cytosol_0] + Phosphate [cytosol_0] + L Lysine [cytosol_0]
   Note: PROTEIN_ASSOCIATION:3B05.fsa_assembly.RAST.CDS.1381

44. TRANS RXN 198ce
   H plus [extracellular space] + Adenine [extracellular space] <-> H plus [cytosol_0] + Adenine [cytosol_0]
   Note: PROTEIN_ASSOCIATION:3B05.fsa_assembly.RAST.CDS.2066

45. Li plus proton antiport
   2 H plus [extracellular space] + Li plus [cytosol_0] <-> 2 H plus [cytosol_0] + Li plus [extracellular space]
   Note: PROTEIN_ASSOCIATION:3B05.fsa_assembly.RAST.CDS.2377

46. TRANS RXNBWI 115637cemaizeexpGLY
   H plus [extracellular space] + Glycine [extracellular space] <-> H plus [cytosol_0] + Glycine [cytosol_0]
   Note: PROTEIN_ASSOCIATION:Unknown

47. Biotin uptake
   H plus [extracellular space] + BIOT [extracellular space] <-> H plus [cytosol_0] + BIOT [cytosol_0]
   Note: PROTEIN_ASSOCIATION:Unknown

48. TRANS RXNBWI 115637cemaizeexpILE
   H plus [extracellular space] + L Isoleucine [extracellular space] <-> H plus [cytosol_0] + L Isoleucine [cytosol_0]
   Note: PROTEIN_ASSOCIATION:Unknown

49. folate transport via proton simport
   H plus [extracellular space] + Folate [extracellular space] <-> H plus [cytosol_0] + Folate [cytosol_0]
   Note: PROTEIN_ASSOCIATION:Unknown

50. S adenosylmethionine permease SAM3
   H plus [extracellular space] + S Adenosyl L methionine [extracellular space] <-> H plus [cytosol_0] + S Adenosyl L methionine [cytosol_0]
   Note: PROTEIN_ASSOCIATION:Unknown

51. spermidine transport in via proton antiport
   H plus [extracellular space] + Spermidine [cytosol_0] <-> H plus [cytosol_0] + Spermidine [extracellular space]
   Note: PROTEIN_ASSOCIATION:Unknown

52. TRANS RXNBWI 115637cemaizeexpGLN
   H plus [extracellular space] + L Glutamine [extracellular space] <-> H plus [cytosol_0] + L Glutamine [cytosol_0]
   Note: PROTEIN_ASSOCIATION:Unknown

53. TRANS RXNBWI 115637cemaizeexpVAL
   H plus [extracellular space] + L Valine [extracellular space] <-> H plus [cytosol_0] + L Valine [cytosol_0]
   Note: PROTEIN_ASSOCIATION:Unknown

54. TRANS RXNBWI 115637cemaizeexpMET
   H plus [extracellular space] + L Methionine [extracellular space] <-> H plus [cytosol_0] + L Methionine [cytosol_0]
   Note: PROTEIN_ASSOCIATION:Unknown

55. TRANS RXNBWI 115637cemaizeexpL ALPHA ALANINE
   H plus [extracellular space] + L Alanine [extracellular space] <-> H plus [cytosol_0] + L Alanine [cytosol_0]
   Note: PROTEIN_ASSOCIATION:Unknown

56. riboflavin transport in via proton symport
   H plus [extracellular space] + Riboflavin [extracellular space] <-> H plus [cytosol_0] + Riboflavin [cytosol_0]
   Note: PROTEIN_ASSOCIATION:Unknown

57. Pantothenate reversible transport via proton symport
   H plus [extracellular space] + PAN [extracellular space] <-> H plus [cytosol_0] + PAN [cytosol_0]
   Note: PROTEIN_ASSOCIATION:Unknown

58. TRANS RXNBWI 115637cemaizeexpSER
   H plus [extracellular space] + L Serine [extracellular space] <-> H plus [cytosol_0] + L Serine [cytosol_0]
   Note: PROTEIN_ASSOCIATION:Unknown

59. TRANS RXNBWI 115637cemaizeexpTHR
   H plus [extracellular space] + L Threonine [extracellular space] <-> H plus [cytosol_0] + L Threonine [cytosol_0]
   Note: PROTEIN_ASSOCIATION:Unknown

60. TRANS RXNBWI 115637cemaizeexpCYS
   H plus [extracellular space] + L Cysteine [extracellular space] <-> H plus [cytosol_0] + L Cysteine [cytosol_0]
   Note: PROTEIN_ASSOCIATION:Unknown

61. Transport of putrescine extracellular
   H plus [extracellular space] + Putrescine [extracellular space] <-> H plus [cytosol_0] + Putrescine [cytosol_0]
   Note: PROTEIN_ASSOCIATION:Unknown

62. TRANS RXNBWI 115637cemaizeexpARG
   H plus [extracellular space] + L Arginine [extracellular space] <-> H plus [cytosol_0] + L Arginine [cytosol_0]
   Note: PROTEIN_ASSOCIATION:Unknown

63. arginineornithine antiporter periplasm
   Ornithine [cytosol_0] + L Arginine [extracellular space] <-> Ornithine [extracellular space] + L Arginine [cytosol_0]
   Note: PROTEIN_ASSOCIATION:3B05.fsa_assembly.RAST.CDS.454

64. ornithine transport via ABC system
   ATP [cytosol_0] + H2O [cytosol_0] + Ornithine [extracellular space] -> H plus [cytosol_0] + ADP [cytosol_0] + Phosphate [cytosol_0] + Ornithine [cytosol_0]
   Note: PROTEIN_ASSOCIATION:3B05.fsa_assembly.RAST.CDS.1381

65. TRANS RXNBWI 115637cemaizeexpTYR
   H plus [extracellular space] + L Tyrosine [extracellular space] <-> H plus [cytosol_0] + L Tyrosine [cytosol_0]
   Note: PROTEIN_ASSOCIATION:Unknown

66. Thiamine transporter
   H plus [extracellular space] + Thiamin [extracellular space] <-> H plus [cytosol_0] + Thiamin [cytosol_0]
   Note: PROTEIN_ASSOCIATION:Unknown

67. TRANS RXNBWI 115637cemaizeexpTRP
   H plus [extracellular space] + L Tryptophan [extracellular space] <-> H plus [cytosol_0] + L Tryptophan [cytosol_0]
   Note: PROTEIN_ASSOCIATION:Unknown

68. TRANS RXNBWI 115637cemaizeexpASN
   H plus [extracellular space] + L Asparagine [extracellular space] <-> H plus [cytosol_0] + L Asparagine [cytosol_0]
   Note: PROTEIN_ASSOCIATION:Unknown

69. TRANS RXNBWI 115637cemaizeexpLEU
   H plus [extracellular space] + L Leucine [extracellular space] <-> H plus [cytosol_0] + L Leucine [cytosol_0]
   Note: PROTEIN_ASSOCIATION:Unknown

70. TRANS RXNBWI 115637cemaizeexpPHE
   H plus [extracellular space] + L Phenylalanine [extracellular space] <-> H plus [cytosol_0] + L Phenylalanine [cytosol_0]
   Note: PROTEIN_ASSOCIATION:Unknown

71. TRANS RXNBWI 115637cemaizeexpHIS
   H plus [extracellular space] + L Histidine [extracellular space] <-> H plus [cytosol_0] + L Histidine [cytosol_0]
   Note: PROTEIN_ASSOCIATION:Unknown

72. TRANS RXN 117cp
   Na plus [extracellular space] + PAN [extracellular space] <-> Na plus [cytosol_0] + PAN [cytosol_0]
   Note: PROTEIN_ASSOCIATION:3B05.fsa_assembly.RAST.CDS.2851

73. transport of malonate extraorganism cytosolsecondary symport
   Na plus [extracellular space] + Malonate [extracellular space] <-> Na plus [cytosol_0] + Malonate [cytosol_0]
   Note: PROTEIN_ASSOCIATION:(3B05.fsa_assembly.RAST.CDS.2034 and 3B05.fsa_assembly.RAST.CDS.2035)

74. Na plus malate symporter
   Na plus [extracellular space] + L Malate [extracellular space] <-> L Malate [cytosol_0] + Na plus [cytosol_0]
   Note: PROTEIN_ASSOCIATION:3B05.fsa_assembly.RAST.CDS.2602

75. spermidine transport via ABC system
   ATP [cytosol_0] + H2O [cytosol_0] + Spermidine [extracellular space] -> H plus [cytosol_0] + ADP [cytosol_0] + Phosphate [cytosol_0] + Spermidine [cytosol_0]
   Note: PROTEIN_ASSOCIATION:((3B05.fsa_assembly.RAST.CDS.242 and (3B05.fsa_assembly.RAST.CDS.439 or 3B05.fsa_assembly.RAST.CDS.517) and (3B05.fsa_assembly.RAST.CDS.519 or 3B05.fsa_assembly.RAST.CDS.441) and (3B05.fsa_assembly.RAST.CDS.440 or 3B05.fsa_assembly.RAST.CDS.518)) or (3B05.fsa_assembly.RAST.CDS.1170 or 3B05.fsa_assembly.RAST.CDS.239))

76. TRANS RXN 187ce
   K plus [cytosol_0] -> K plus [extracellular space]
   Note: PROTEIN_ASSOCIATION:3B05.fsa_assembly.RAST.CDS.1635

77. arsenite proton antiport
   H plus [extracellular space] + Arsenite [cytosol_0] -> H plus [cytosol_0] + Arsenite [extracellular space]
   Note: PROTEIN_ASSOCIATION:3B05.fsa_assembly.RAST.CDS.1528

78. arsenite transp or ter via unip or t
   Arsenite [cytosol_0] <-> Arsenite [extracellular space]
   Note: PROTEIN_ASSOCIATION:3B05.fsa_assembly.RAST.CDS.2793

79. manganese transport in via proton symport
   H plus [extracellular space] + Mn2 plus [extracellular space] -> H plus [cytosol_0] + Mn2 plus [cytosol_0]
   Note: PROTEIN_ASSOCIATION:Unknown

80. D glucose transport via PEP Pyr PTS
   Phosphoenolpyruvate [cytosol_0] + D Glucose [extracellular space] -> Pyruvate [cytosol_0] + D glucose 6 phosphate [cytosol_0]
   Note: PROTEIN_ASSOCIATION:3B05.fsa_assembly.RAST.CDS.2882

81. salicin transport via PEP Pyr PTS
   Phosphoenolpyruvate [cytosol_0] + Salicin [extracellular space] <-> Pyruvate [cytosol_0] + Salicin 6P [cytosol_0]
   Note: PROTEIN_ASSOCIATION:3B05.fsa_assembly.RAST.CDS.2882

82. D glucosamine transport via PEP Pyr PTS
   Phosphoenolpyruvate [cytosol_0] + GLUM [extracellular space] <-> Pyruvate [cytosol_0] + D Glucosamine phosphate [cytosol_0]
   Note: PROTEIN_ASSOCIATION:3B05.fsa_assembly.RAST.CDS.2882

83. D fructose transport via PEP Pyr PTS
   Phosphoenolpyruvate [cytosol_0] + D Fructose [extracellular space] <-> Pyruvate [cytosol_0] + D fructose 1 phosphate [cytosol_0]
   Note: PROTEIN_ASSOCIATION:3B05.fsa_assembly.RAST.CDS.2882

84. mannitol transport via PEP Pyr PTS
   Phosphoenolpyruvate [cytosol_0] + D Mannitol [extracellular space] <-> Pyruvate [cytosol_0] + D mannitol 1 phosphate [cytosol_0]
   Note: PROTEIN_ASSOCIATION:3B05.fsa_assembly.RAST.CDS.2882

85. maltose transport via PEP Pyr PTS
   Phosphoenolpyruvate [cytosol_0] + Maltose [extracellular space] <-> Pyruvate [cytosol_0] + maltose 6 phosphate [cytosol_0]
   Note: PROTEIN_ASSOCIATION:3B05.fsa_assembly.RAST.CDS.2882

86. sucrose transport via PEP Pyr PTS
   Phosphoenolpyruvate [cytosol_0] + Sucrose [extracellular space] <-> Pyruvate [cytosol_0] + 6 Phosphosucrose [cytosol_0]
   Note: PROTEIN_ASSOCIATION:3B05.fsa_assembly.RAST.CDS.2882

87. Galactitol transport via PEP Pyr PTS
   Phosphoenolpyruvate [cytosol_0] + Dulcose [extracellular space] <-> Pyruvate [cytosol_0] + Galactitol 1 phosphate [cytosol_0]
   Note: PROTEIN_ASSOCIATION:3B05.fsa_assembly.RAST.CDS.2882

88. N Acetyl D glucosamine transport via PEP Pyr PTS
   Phosphoenolpyruvate [cytosol_0] + N Acetyl D glucosamine [extracellular space] <-> Pyruvate [cytosol_0] + N Acetyl D glucosamine 6 phosphate [cytosol_0]
   Note: PROTEIN_ASSOCIATION:3B05.fsa_assembly.RAST.CDS.2882

89. arbutin transport via PEP Pyr PTS
   Phosphoenolpyruvate [cytosol_0] + Ursin [extracellular space] <-> Pyruvate [cytosol_0] + Arbutin 6P [cytosol_0]
   Note: PROTEIN_ASSOCIATION:3B05.fsa_assembly.RAST.CDS.2882

90. D sorbitol transport via PEP Pyr PTS periplasm
   Phosphoenolpyruvate [cytosol_0] + Sorbitol [extracellular space] <-> Pyruvate [cytosol_0] + Sorbitol 6 phosphate [cytosol_0]
   Note: PROTEIN_ASSOCIATION:3B05.fsa_assembly.RAST.CDS.2882

91. D mannose transport via PEP Pyr PTS
   Phosphoenolpyruvate [cytosol_0] + D Mannose [extracellular space] <-> Pyruvate [cytosol_0] + D mannose 6 phosphate [cytosol_0]
   Note: PROTEIN_ASSOCIATION:3B05.fsa_assembly.RAST.CDS.2882

92. trehalose transport via PEP Pyr PTS
   Phosphoenolpyruvate [cytosol_0] + TRHL [extracellular space] <-> Pyruvate [cytosol_0] + Trehalose 6 phosphate [cytosol_0]
   Note: PROTEIN_ASSOCIATION:3B05.fsa_assembly.RAST.CDS.2882

93. TRANS RXNAVI 26568ce
   O2 [extracellular space] -> O2 [cytosol_0]
   Note: PROTEIN_ASSOCIATION:Unknown

94. CO2 transporter via diffusion
   CO2 [extracellular space] <-> CO2 [cytosol_0]
   Note: PROTEIN_ASSOCIATION:Unknown

95. Lead Pb plus 2 ABC transporter
   ATP [cytosol_0] + H2O [cytosol_0] + Pb [cytosol_0] -> H plus [cytosol_0] + ADP [cytosol_0] + Phosphate [cytosol_0] + Pb [extracellular space]
   Note: PROTEIN_ASSOCIATION:3B05.fsa_assembly.RAST.CDS.1568

96. D xylose transport via ABC system
   ATP [cytosol_0] + H2O [cytosol_0] + Xylose [extracellular space] -> H plus [cytosol_0] + ADP [cytosol_0] + Phosphate [cytosol_0] + Xylose [cytosol_0]
   Note: PROTEIN_ASSOCIATION:(3B05.fsa_assembly.RAST.CDS.2018 or 3B05.fsa_assembly.RAST.CDS.2017 or 3B05.fsa_assembly.RAST.CDS.2016)

97. Cadmium translocating P type ATPase
   ATP [cytosol_0] + H2O [cytosol_0] + Cd2 plus [cytosol_0] -> H plus [cytosol_0] + ADP [cytosol_0] + Phosphate [cytosol_0] + Cd2 plus [extracellular space]
   Note: PROTEIN_ASSOCIATION:3B05.fsa_assembly.RAST.CDS.1568

98. ABC 5 RXNcp
   ATP [cytosol_0] + H2O [cytosol_0] + Cbl [extracellular space] -> H plus [cytosol_0] + ADP [cytosol_0] + Phosphate [cytosol_0] + Cbl [cytosol_0]
   Note: PROTEIN_ASSOCIATION:(3B05.fsa_assembly.RAST.CDS.2137 or 3B05.fsa_assembly.RAST.CDS.3024)

99. Glucose dehydrogenase ubiquinone 8 as acceptor periplasm
   H2O [cytosol_0] + D Glucose [cytosol_0] + Ubiquinone 8 [extracellular space] -> H plus [cytosol_0] + GLCN [cytosol_0] + Ubiquinol 8 [extracellular space]
   Note: PROTEIN_ASSOCIATION:3B05.fsa_assembly.RAST.CDS.819

100. Urea ABC transport
   ATP [cytosol_0] + H2O [cytosol_0] + Urea [extracellular space] -> H plus [cytosol_0] + ADP [cytosol_0] + Phosphate [cytosol_0] + Urea [cytosol_0]
   Note: PROTEIN_ASSOCIATION:((3B05.fsa_assembly.RAST.CDS.2817 or 3B05.fsa_assembly.RAST.CDS.566) or (3B05.fsa_assembly.RAST.CDS.2818 or 3B05.fsa_assembly.RAST.CDS.565) or (3B05.fsa_assembly.RAST.CDS.2815 or 3B05.fsa_assembly.RAST.CDS.568) or (3B05.fsa_assembly.RAST.CDS.2816 or 3B05.fsa_assembly.RAST.CDS.567) or (3B05.fsa_assembly.RAST.CDS.2814 or 3B05.fsa_assembly.RAST.CDS.569))

101. nonpolar amino acid transporting ATPase
   ATP [cytosol_0] + H2O [cytosol_0] + L Leucine [extracellular space] -> H plus [cytosol_0] + ADP [cytosol_0] + Phosphate [cytosol_0] + L Leucine [cytosol_0]
   Note: PROTEIN_ASSOCIATION:(3B05.fsa_assembly.RAST.CDS.1816 or 3B05.fsa_assembly.RAST.CDS.869 or 3B05.fsa_assembly.RAST.CDS.866 or 3B05.fsa_assembly.RAST.CDS.868 or (3B05.fsa_assembly.RAST.CDS.1815 or 3B05.fsa_assembly.RAST.CDS.867) or 3B05.fsa_assembly.RAST.CDS.870)

102. oligopeptide transporting ATPase
   ATP [cytosol_0] + H2O [cytosol_0] + Cys Gly [extracellular space] -> H plus [cytosol_0] + ADP [cytosol_0] + Phosphate [cytosol_0] + Cys Gly [cytosol_0]
   Note: PROTEIN_ASSOCIATION:(3B05.fsa_assembly.RAST.CDS.3006 or 3B05.fsa_assembly.RAST.CDS.3008 or 3B05.fsa_assembly.RAST.CDS.3010)

103. transport of r 3 hydroxybutanoate extraorganism cytosolpassive
   R 3 Hydroxybutanoate [extracellular space] <-> R 3 Hydroxybutanoate [cytosol_0]
   Note: PROTEIN_ASSOCIATION:3B05.fsa_assembly.RAST.CDS.3104

104. TRANS RXN 173ce
   NH3 [extracellular space] <-> NH3 [cytosol_0]
   Note: PROTEIN_ASSOCIATION:(3B05.fsa_assembly.RAST.CDS.2531 or 3B05.fsa_assembly.RAST.CDS.1432)

105. nickel transport via ABC system
   ATP [cytosol_0] + H2O [cytosol_0] + Ni2 plus [extracellular space] -> H plus [cytosol_0] + ADP [cytosol_0] + Phosphate [cytosol_0] + Ni2 plus [cytosol_0]
   Note: PROTEIN_ASSOCIATION:(3B05.fsa_assembly.RAST.CDS.3009 or (3B05.fsa_assembly.RAST.CDS.1269 or 3B05.fsa_assembly.RAST.CDS.3007))

106. ATP phosphohydrolase polar amino acid importing
   ATP [cytosol_0] + H2O [cytosol_0] + L Histidine [extracellular space] -> H plus [cytosol_0] + ADP [cytosol_0] + Phosphate [cytosol_0] + L Histidine [cytosol_0]
   Note: PROTEIN_ASSOCIATION:3B05.fsa_assembly.RAST.CDS.1381

107. ATP phosphohydrolase taurine importing
   ATP [cytosol_0] + H2O [cytosol_0] + Taurine [extracellular space] -> H plus [cytosol_0] + ADP [cytosol_0] + Phosphate [cytosol_0] + Taurine [cytosol_0]
   Note: PROTEIN_ASSOCIATION:(3B05.fsa_assembly.RAST.CDS.1761 or 3B05.fsa_assembly.RAST.CDS.1762 or 3B05.fsa_assembly.RAST.CDS.1763)

108. putrescine transport via ABC system
   ATP [cytosol_0] + H2O [cytosol_0] + Putrescine [extracellular space] -> H plus [cytosol_0] + ADP [cytosol_0] + Phosphate [cytosol_0] + Putrescine [cytosol_0]
   Note: PROTEIN_ASSOCIATION:(((3B05.fsa_assembly.RAST.CDS.518 or 3B05.fsa_assembly.RAST.CDS.440) and 3B05.fsa_assembly.RAST.CDS.242 and (3B05.fsa_assembly.RAST.CDS.441 or 3B05.fsa_assembly.RAST.CDS.519) and (3B05.fsa_assembly.RAST.CDS.517 or 3B05.fsa_assembly.RAST.CDS.439)) or (3B05.fsa_assembly.RAST.CDS.1170 or 3B05.fsa_assembly.RAST.CDS.239) or (3B05.fsa_assembly.RAST.CDS.520 or 3B05.fsa_assembly.RAST.CDS.442))

109. ATP phosphohydrolase disaccharide importing
   ATP [cytosol_0] + H2O [cytosol_0] + Amylotriose [extracellular space] -> H plus [cytosol_0] + ADP [cytosol_0] + Phosphate [cytosol_0] + Amylotriose [cytosol_0]
   Note: PROTEIN_ASSOCIATION:3B05.fsa_assembly.RAST.CDS.245

110. Heme transport via ABC system
   ATP [cytosol_0] + H2O [cytosol_0] + Heme [extracellular space] -> H plus [cytosol_0] + ADP [cytosol_0] + Phosphate [cytosol_0] + Heme [cytosol_0]
   Note: PROTEIN_ASSOCIATION:(3B05.fsa_assembly.RAST.CDS.355 or 3B05.fsa_assembly.RAST.CDS.357 or 3B05.fsa_assembly.RAST.CDS.354 or 3B05.fsa_assembly.RAST.CDS.356)

111. TRANS RXNAVI 26732cebrachyexpCPD 3609
   ATP [cytosol_0] + H2O [cytosol_0] + Maltose [extracellular space] -> H plus [cytosol_0] + ADP [cytosol_0] + Phosphate [cytosol_0] + Maltose [cytosol_0]
   Note: PROTEIN_ASSOCIATION:(3B05.fsa_assembly.RAST.CDS.245 or (3B05.fsa_assembly.RAST.CDS.240 or 3B05.fsa_assembly.RAST.CDS.1205 or 3B05.fsa_assembly.RAST.CDS.1169) or (3B05.fsa_assembly.RAST.CDS.1168 or 3B05.fsa_assembly.RAST.CDS.2723 or 3B05.fsa_assembly.RAST.CDS.1204))

112. Arsenate transporter
   Arsenate [cytosol_0] -> Arsenate [extracellular space]
   Note: PROTEIN_ASSOCIATION:3B05.fsa_assembly.RAST.CDS.2793

113. Glycine betaine transport via ABC system
   ATP [cytosol_0] + H2O [cytosol_0] + BET [extracellular space] -> H plus [cytosol_0] + ADP [cytosol_0] + Phosphate [cytosol_0] + BET [cytosol_0]
   Note: PROTEIN_ASSOCIATION:(3B05.fsa_assembly.RAST.CDS.3242 or 3B05.fsa_assembly.RAST.CDS.3243 or 3B05.fsa_assembly.RAST.CDS.3244)

114. sulfate transporting ATPase
   ATP [cytosol_0] + H2O [cytosol_0] + Sulfate [extracellular space] -> H plus [cytosol_0] + ADP [cytosol_0] + Phosphate [cytosol_0] + Sulfate [cytosol_0]
   Note: PROTEIN_ASSOCIATION:3B05.fsa_assembly.RAST.CDS.1848

115. ATP phosphohydrolase ferric ion transporting
   ATP [cytosol_0] + H2O [cytosol_0] + fe3 [extracellular space] -> H plus [cytosol_0] + ADP [cytosol_0] + Phosphate [cytosol_0] + fe3 [cytosol_0]
   Note: PROTEIN_ASSOCIATION:Unknown

116. nonpolar amino acid transporting ATPase
   ATP [cytosol_0] + H2O [cytosol_0] + L Proline [extracellular space] -> H plus [cytosol_0] + ADP [cytosol_0] + Phosphate [cytosol_0] + L Proline [cytosol_0]
   Note: PROTEIN_ASSOCIATION:(3B05.fsa_assembly.RAST.CDS.3242 or 3B05.fsa_assembly.RAST.CDS.3243 or 3B05.fsa_assembly.RAST.CDS.3244)

117. cobalt Co plus 2 transport via diffusion extracellular to periplasm
   Co2 plus [cytosol_0] <-> Co2 plus [extracellular space]
   Note: PROTEIN_ASSOCIATION:3B05.fsa_assembly.RAST.CDS.823

118. chloride Cl 1 transport via diffusion extracellular to periplasm
   Cl [cytosol_0] <-> Cl [extracellular space]
   Note: PROTEIN_ASSOCIATION:(3B05.fsa_assembly.RAST.CDS.1466 or 3B05.fsa_assembly.RAST.CDS.1466)

119. Mercury Hg plus 2 ABC transporter periplasm
   ATP [cytosol_0] + H2O [cytosol_0] + Hg2 plus [cytosol_0] -> H plus [cytosol_0] + ADP [cytosol_0] + Phosphate [cytosol_0] + Hg2 plus [extracellular space]
   Note: PROTEIN_ASSOCIATION:3B05.fsa_assembly.RAST.CDS.1568

120. ATP phosphohydrolase polar amino acid importing
   ATP [cytosol_0] + H2O [cytosol_0] + L Arginine [extracellular space] -> H plus [cytosol_0] + ADP [cytosol_0] + Phosphate [cytosol_0] + L Arginine [cytosol_0]
   Note: PROTEIN_ASSOCIATION:3B05.fsa_assembly.RAST.CDS.1384

121. maltohexaose transport via ABC system periplasm
   ATP [cytosol_0] + H2O [cytosol_0] + Maltohexaose [extracellular space] -> H plus [cytosol_0] + ADP [cytosol_0] + Phosphate [cytosol_0] + Maltohexaose [cytosol_0]
   Note: PROTEIN_ASSOCIATION:3B05.fsa_assembly.RAST.CDS.245

122. nonpolar amino acid transporting ATPase
   ATP [cytosol_0] + H2O [cytosol_0] + L Isoleucine [extracellular space] -> H plus [cytosol_0] + ADP [cytosol_0] + Phosphate [cytosol_0] + L Isoleucine [cytosol_0]
   Note: PROTEIN_ASSOCIATION:(3B05.fsa_assembly.RAST.CDS.869 or 3B05.fsa_assembly.RAST.CDS.866 or 3B05.fsa_assembly.RAST.CDS.868 or (3B05.fsa_assembly.RAST.CDS.1815 or 3B05.fsa_assembly.RAST.CDS.867) or 3B05.fsa_assembly.RAST.CDS.870)

123. Vitamin ABC transport
   ATP [cytosol_0] + H2O [cytosol_0] + Vitamin B12 [extracellular space] -> H plus [cytosol_0] + ADP [cytosol_0] + Phosphate [cytosol_0] + Vitamin B12 [cytosol_0]
   Note: PROTEIN_ASSOCIATION:3B05.fsa_assembly.RAST.CDS.3024

124. ATP phosphohydrolase polar amino acid importing
   ATP [cytosol_0] + H2O [cytosol_0] + L Glutamine [extracellular space] -> H plus [cytosol_0] + ADP [cytosol_0] + Phosphate [cytosol_0] + L Glutamine [cytosol_0]
   Note: PROTEIN_ASSOCIATION:3B05.fsa_assembly.RAST.CDS.2747

125. nonpolar amino acid transporting ATPase
   ATP [cytosol_0] + H2O [cytosol_0] + L Valine [extracellular space] -> H plus [cytosol_0] + ADP [cytosol_0] + Phosphate [cytosol_0] + L Valine [cytosol_0]
   Note: PROTEIN_ASSOCIATION:(3B05.fsa_assembly.RAST.CDS.869 or 3B05.fsa_assembly.RAST.CDS.866 or 3B05.fsa_assembly.RAST.CDS.868 or (3B05.fsa_assembly.RAST.CDS.867 or 3B05.fsa_assembly.RAST.CDS.1815) or 3B05.fsa_assembly.RAST.CDS.870)

126. Methanol diffusion
   Methanol [extracellular space] <-> Methanol [cytosol_0]
   Note: PROTEIN_ASSOCIATION:Unknown

127. thiamine transport via ABC system
   ATP [cytosol_0] + H2O [cytosol_0] + Thiamin [extracellular space] -> H plus [cytosol_0] + ADP [cytosol_0] + Phosphate [cytosol_0] + Thiamin [cytosol_0]
   Note: PROTEIN_ASSOCIATION:(3B05.fsa_assembly.RAST.CDS.1076 and 3B05.fsa_assembly.RAST.CDS.1078 and 3B05.fsa_assembly.RAST.CDS.1077)

128. tungstate transport via ABC system periplasm
   ATP [cytosol_0] + H2O [cytosol_0] + tungstate [extracellular space] -> H plus [cytosol_0] + ADP [cytosol_0] + Phosphate [cytosol_0] + tungstate [cytosol_0]
   Note: PROTEIN_ASSOCIATION:(3B05.fsa_assembly.RAST.CDS.3383 or 3B05.fsa_assembly.RAST.CDS.3382)

129. TRANS RXNAVI 26732cebrachyexpGLYCEROL
   ATP [cytosol_0] + H2O [cytosol_0] + Glycerol [extracellular space] -> H plus [cytosol_0] + ADP [cytosol_0] + Phosphate [cytosol_0] + Glycerol [cytosol_0]
   Note: PROTEIN_ASSOCIATION:(3B05.fsa_assembly.RAST.CDS.2574 or 3B05.fsa_assembly.RAST.CDS.2577 or 3B05.fsa_assembly.RAST.CDS.2576 or 3B05.fsa_assembly.RAST.CDS.2571 or 3B05.fsa_assembly.RAST.CDS.2575)

130. Adenosylcobalamin transport via ABC system periplasm
   ATP [cytosol_0] + H2O [cytosol_0] + Calomide [extracellular space] -> H plus [cytosol_0] + ADP [cytosol_0] + Phosphate [cytosol_0] + Calomide [cytosol_0]
   Note: PROTEIN_ASSOCIATION:3B05.fsa_assembly.RAST.CDS.3024

131. D alanyl D alanine DalaDala transport via ABC system periplasm
   ATP [cytosol_0] + H2O [cytosol_0] + Ala [extracellular space] -> H plus [cytosol_0] + ADP [cytosol_0] + Phosphate [cytosol_0] + Ala [cytosol_0]
   Note: PROTEIN_ASSOCIATION:(3B05.fsa_assembly.RAST.CDS.3006 or 3B05.fsa_assembly.RAST.CDS.3008 or 3B05.fsa_assembly.RAST.CDS.3010)

132. Nicotinate transport Plasma membrane
   Niacin [extracellular space] <-> Niacin [cytosol_0]
   Note: PROTEIN_ASSOCIATION:Unknown

133. Pyridoxal transport
   Pyridoxal [extracellular space] <-> Pyridoxal [cytosol_0]
   Note: PROTEIN_ASSOCIATION:Unknown

134. 1 2 diacylglycerol transport via flipping periplasm to cytoplasm n C18 0
   1 2 Diacyl sn glycerol dioctadecanoyl [extracellular space] -> 1 2 Diacyl sn glycerol dioctadecanoyl [cytosol_0]
   Note: PROTEIN_ASSOCIATION:Unknown

135. TRANS RXNBWI 115401cemaizeexpOH
   H2O [extracellular space] <-> H2O [cytosol_0]
   Note: PROTEIN_ASSOCIATION:Unknown

136. phosphate transporting ATPase
   ATP [cytosol_0] + H2O [cytosol_0] + Phosphate [extracellular space] -> H plus [cytosol_0] + ADP [cytosol_0] + 2 Phosphate [cytosol_0]
   Note: PROTEIN_ASSOCIATION:(C1R06.fsa_assembly.RAST.CDS.4146 or C1R06.fsa_assembly.RAST.CDS.4145 or C1R06.fsa_assembly.RAST.CDS.4143 or C1R06.fsa_assembly.RAST.CDS.4055 or C1R06.fsa_assembly.RAST.CDS.4144)

137. hydrogenase ubiquinone 8 2 protons periplasm
   2 H plus [cytosol_0] + H2 [cytosol_0] + Ubiquinone 8 [cytosol_0] -> 2 H plus [extracellular space] + Ubiquinol 8 [cytosol_0]
   Note: PROTEIN_ASSOCIATION:C1R06.fsa_assembly.RAST.CDS.2539

138. Transport of dicarboxylates extracellular
   H plus [extracellular space] + Fumarate [extracellular space] -> H plus [cytosol_0] + Fumarate [cytosol_0]
   Note: PROTEIN_ASSOCIATION:(C1R06.fsa_assembly.RAST.CDS.2887 or C1R06.fsa_assembly.RAST.CDS.2447 or C1R06.fsa_assembly.RAST.CDS.2080 or C1R06.fsa_assembly.RAST.CDS.1490 or C1R06.fsa_assembly.RAST.CDS.850 or C1R06.fsa_assembly.RAST.CDS.254 or C1R06.fsa_assembly.RAST.CDS.279 or C1R06.fsa_assembly.RAST.CDS.3227 or C1R06.fsa_assembly.RAST.CDS.3494)

139. F1 ATPase
   ADP [cytosol_0] + Phosphate [cytosol_0] + 4 H plus [extracellular space] <-> 3 H plus [cytosol_0] + ATP [cytosol_0] + H2O [cytosol_0]
   Note: PROTEIN_ASSOCIATION:((C1R06.fsa_assembly.RAST.CDS.4091 and C1R06.fsa_assembly.RAST.CDS.4099 and C1R06.fsa_assembly.RAST.CDS.4098 and C1R06.fsa_assembly.RAST.CDS.4095 and C1R06.fsa_assembly.RAST.CDS.4096 and C1R06.fsa_assembly.RAST.CDS.4097) or C1R06.fsa_assembly.RAST.CDS.4094 or C1R06.fsa_assembly.RAST.CDS.4093 or C1R06.fsa_assembly.RAST.CDS.4092)

140. TRANS RXNBWI 115525cemaizeexpNA plus
   H plus [cytosol_0] + Na plus [extracellular space] <-> H plus [extracellular space] + Na plus [cytosol_0]
   Note: PROTEIN_ASSOCIATION:(C1R06.fsa_assembly.RAST.CDS.1319 or C1R06.fsa_assembly.RAST.CDS.2601 or (C1R06.fsa_assembly.RAST.CDS.2527 or C1R06.fsa_assembly.RAST.CDS.2844) or C1R06.fsa_assembly.RAST.CDS.2416 or (C1R06.fsa_assembly.RAST.CDS.3654 or C1R06.fsa_assembly.RAST.CDS.2921))